AGORA2 Haemophilus influenzae Rd KW20: Purine catabolism
Organism: Haemophilus influenzae Rd KW20
8 reactions and 7 genes.
Reactions are grouped by the subsystem they have in other AGORA2 strains.

1. 5aizc decarboxylase, EC 4.1.1.21
   5-amino-1-(5-phospho-D-ribosyl)imidazole-4-carboxylate + H+ -> 5-amino-1-(5-phospho-D-ribosyl)imidazole + CO2  (cytoplasm)
   Genes: (HI1616 and HI1615) or HI1616 or HI1615

2. 5-Nucleotidase (IMP), EC 3.1.3.5, 3.1.3.99
   H2O + IMP -> Inosine + phosphate  (cytoplasm)
   Genes: HI0206

3. Purine-Nucleoside Phosphorylase (Inosine), EC 2.4.2.1, 2.4.2.15
   Inosine + phosphate <-> Hypoxanthine + alpha-D-Ribose 1-phosphate  (cytoplasm)
   Genes: HI0518

4. Purine-Nucleoside Phosphorylase (Deoxyinosine), EC 2.4.2.1, 2.4.2.4
   Deoxyinosine + phosphate <-> 2-Deoxy-D-ribose 1-phosphate + Hypoxanthine  (cytoplasm)
   Genes: HI0518

5. Purine-Nucleoside Phosphorylase (Deoxyadenosine), EC 2.4.2.1
   2-deoxyadenosine + phosphate <-> 2-Deoxy-D-ribose 1-phosphate + Adenine  (cytoplasm)
   Genes: HI0518

6. Purine-Nucleoside Phosphorylase (Deoxyguanosine), EC 2.4.2.1, 2.4.2.4
   Deoxyguanosine + phosphate <-> 2-Deoxy-D-ribose 1-phosphate + Guanine  (cytoplasm)
   Genes: HI0518

7. Purine-Nucleoside Phosphorylase (Guanosine), EC 2.4.2.1, 2.4.2.15
   Guanosine + phosphate <-> Guanine + alpha-D-Ribose 1-phosphate  (cytoplasm)
   Genes: HI0518

8. Xanthine phosphoribosyltransferase, reversible, EC 2.4.2.22, 2.4.2.8
   Diphosphate + Xanthosine 5-phosphate <-> 5-Phospho-alpha-D-ribose 1-diphosphate + Xanthine  (cytoplasm)
   Genes: HI1153 or HI0692 or HI0674